Sphingolipid metabolism in Anaeromyxobacter sp. (strain Fw109-5)
Subsystem of Path2Models BMID000000140446, a genome-scale metabolic model of Anaeromyxobacter sp. (strain Fw109-5). It holds 3 reactions and 2 genes.
The model assigns no subsystems; reactions are grouped by the KEGG pathway of their KEGG reaction, so a group may be only a fragment of its pathway. Arrows are two-way because the pipeline did not curate directions.

1. UDP-glucose:N-acylsphingosine D-glucosyltransferase, EC 2.4.1.80
   H(+) + UDP + beta-D-glucosyl-(1<->1)-ceramide <-> N-acylsphingosine + UDP-D-glucose(2-)  (intracellular)
   Genes: Anae109_3633

2. D-Glucosyl-N-acylsphingosine glucohydrolase, EC 3.2.1.45, 3.2.1.62
   H2O + beta-D-glucosyl-(1<->1)-ceramide <-> N-acylsphingosine + D-glucopyranose  (intracellular)
   Genes: Anae109_3633

3. Sulfatide sulfohydrolase, EC 3.1.6.1, 3.1.6.8
   2 H(+) + D-galactosyl-N-acylsphingosine + sulfate <-> galactosylceramide sulfate + H2O  (intracellular)
   Genes: Anae109_3235